A KEGG organism pathway
Organism: Proteus mirabilis CYPV1 (Prokaryotes > Bacteria > Enterobacteria > Proteus)
Derived from the reference map by orthology, which does not show that the pathway is active here.
Only part of this genome's gene assignments is listed here. (part 1 of 2)

## Reaction sequence 1
Step 1: beta-D-Glucose 6-phosphate <=> D-Glucono-1,5-lactone 6-phosphate. beta-D-Glucose 6-phosphate + NADP+ <=> D-Glucono-1,5-lactone 6-phosphate + NADPH + H+ (R02736, EC 1.1.1.363, 1.1.1.49). Catalysed by glucose-6-phosphate 1-dehydrogenase: AOB99_07705. Alternatively: beta-D-Glucose 6-phosphate + NAD+ <=> D-Glucono-1,5-lactone 6-phosphate + NADH + H+ (R10907, EC 1.1.1.363). Catalysed by glucose-6-phosphate 1-dehydrogenase: AOB99_07705.
Step 2: D-Glucono-1,5-lactone 6-phosphate <=> 6-Phospho-D-gluconate. D-Glucono-1,5-lactone 6-phosphate + H2O <=> 6-Phospho-D-gluconate (R02035, EC 3.1.1.31). Catalysed by 6-phosphogluconolactonase: AOB99_05400.
Step 3: 6-Phospho-D-gluconate <=> D-Ribulose 5-phosphate. 6-Phospho-D-gluconate + NADP+ <=> D-Ribulose 5-phosphate + CO2 + NADPH + H+ (R01528, EC 1.1.1.44). Catalysed by 6-phosphogluconate dehydrogenase: AOB99_05675. Alternatively: 6-Phospho-D-gluconate + NAD+ <=> D-Ribulose 5-phosphate + CO2 + NADH + H+ (R10221, EC 1.1.1.343). Catalysed by 6-phosphogluconate dehydrogenase: AOB99_05675.
Step 4: D-Ribulose 5-phosphate <=> D-Xylulose 5-phosphate (R01529, EC 5.1.3.1). Catalysed by ribulose-phosphate 3-epimerase: AOB99_16625.
Step 5: From the product of step 3: D-Ribulose 5-phosphate <=> D-Ribose 5-phosphate. D-Ribose 5-phosphate <=> D-Ribulose 5-phosphate (R01056, EC 5.3.1.6). Catalysed by ribose 5-phosphate isomerase A: AOB99_11990; ribose 5-phosphate isomerase B: AOB99_14280.
Step 6: D-Ribose 5-phosphate + D-Xylulose 5-phosphate <=> Sedoheptulose 7-phosphate + D-Glyceraldehyde 3-phosphate. Sedoheptulose 7-phosphate + D-Glyceraldehyde 3-phosphate <=> D-Ribose 5-phosphate + D-Xylulose 5-phosphate (R01641, EC 2.2.1.1). Catalysed by transketolase: AOB99_03965.
Step 7: Sedoheptulose 7-phosphate + D-Glyceraldehyde 3-phosphate <=> D-Erythrose 4-phosphate + D-Fructose 6-phosphate (R08575, EC 2.2.1.2). Catalysed by transaldolase: AOB99_02895.
Step 8: D-Erythrose 4-phosphate + D-Xylulose 5-phosphate <=> D-Fructose 6-phosphate + D-Glyceraldehyde 3-phosphate. D-Fructose 6-phosphate + D-Glyceraldehyde 3-phosphate <=> D-Erythrose 4-phosphate + D-Xylulose 5-phosphate (R01067, EC 2.2.1.1). Catalysed by transketolase: AOB99_03965.
Step 9: D-Fructose 6-phosphate <=> alpha-D-Glucose 6-phosphate. alpha-D-Glucose 6-phosphate <=> D-Fructose 6-phosphate (R13199, EC 5.3.1.9). Catalysed by glucose-6-phosphate isomerase: pgi (AOB99_15005).
Step 10: alpha-D-Glucose 6-phosphate <=> beta-D-Glucose 6-phosphate (R02739, EC 5.1.3.15, 5.3.1.9). Catalysed by glucose-6-phosphate 1-epimerase: AOB99_09450; glucose-6-phosphate isomerase: pgi.

## Reaction sequence 2
Step 1: beta-D-Glucose 6-phosphate <=> D-Glucono-1,5-lactone 6-phosphate. Reaction R02736 (AOB99_07705), as in step 1 of reaction sequence 1.
Step 2: D-Glucono-1,5-lactone 6-phosphate <=> 6-Phospho-D-gluconate. Reaction R02035 (AOB99_05400), as in step 2 of reaction sequence 1.
Step 3: 6-Phospho-D-gluconate <=> 2-Dehydro-3-deoxy-6-phospho-D-gluconate. 6-Phospho-D-gluconate <=> 2-Dehydro-3-deoxy-6-phospho-D-gluconate + H2O (R02036, EC 4.2.1.12). Catalysed by phosphogluconate dehydratase: AOB99_15035.
Step 4: 2-Dehydro-3-deoxy-6-phospho-D-gluconate <=> D-Glyceraldehyde 3-phosphate + Pyruvate (R05605, EC 4.1.2.14). Catalysed by 2-dehydro-3-deoxyphosphogluconate aldolase / (4S)-4-hydroxy-2-oxoglutarate aldolase: AOB99_12545, AOB99_15040.

## Reaction sequence 3
Step 1: Sulfate <=> Adenylyl sulfate. ATP + Sulfate <=> Diphosphate + Adenylyl sulfate (R00529, EC 2.7.7.4). Catalysed by sulfate adenylyltransferase subunit 1: cysN (AOB99_13140); sulfate adenylyltransferase subunit 2: AOB99_13145.
Step 2: Adenylyl sulfate <=> 3'-Phosphoadenylyl sulfate. ATP + Adenylyl sulfate <=> ADP + 3'-Phosphoadenylyl sulfate (R00509, EC 2.7.1.25). Catalysed by adenylylsulfate kinase: AOB99_13135.
Step 3: 3'-Phosphoadenylyl sulfate <=> Sulfite. Thioredoxin + 3'-Phosphoadenylyl sulfate <=> Thioredoxin disulfide + Sulfite + Adenosine 3',5'-bisphosphate (R02021, EC 1.8.4.8). Catalysed by phosphoadenosine phosphosulfate reductase: AOB99_13155.
Step 4: Sulfite <=> Hydrogen sulfide. Hydrogen sulfide + 3 NADP+ + 3 H2O <=> Sulfite + 3 NADPH + 3 H+ (R00858, EC 1.8.1.2). Catalysed by sulfite reductase (NADPH) flavoprotein alpha-component: cysJ (AOB99_13165); sulfite reductase (NADPH) hemoprotein beta-component: AOB99_13160.

## Reaction sequence 4
Step 1: Nitrate <=> Nitrite. Nitrite + Acceptor + H2O <=> Nitrate + Reduced acceptor (R00798, EC 1.7.99.-). Catalysed by nitrate reductase / nitrite oxidoreductase, alpha subunit: narZ (AOB99_02105); nitrate reductase / nitrite oxidoreductase, beta subunit: narH (AOB99_02110); nitrate reductase gamma subunit: narI (AOB99_02120). Alternatively: Nitrate + Hydroquinone <=> Nitrite + Quinone + H2O (R09497, EC 1.7.5.1). Catalysed by nitrate reductase / nitrite oxidoreductase, alpha subunit: narZ; nitrate reductase / nitrite oxidoreductase, beta subunit: narH; nitrate reductase gamma subunit: narI.
Step 2: Nitrite <=> Ammonia. Ammonia + 3 NAD+ + 2 H2O <=> Nitrite + 3 NADH + 3 H+ (R00787, EC 1.7.1.15). Catalysed by nitrite reductase (NADH) large subunit: AOB99_09315; nitrite reductase (NADH) small subunit: nirD (AOB99_09310).

## Reaction sequence 5
Step 1: Acetyl-CoA <=> Acetyl phosphate. Acetyl-CoA + Orthophosphate <=> CoA + Acetyl phosphate (R00230, EC 2.3.1.8). Catalysed by phosphate acetyltransferase: AOB99_10840; putative phosphotransacetylase: AOB99_14795.
Step 2: Acetyl phosphate <=> Acetate. ATP + Acetate <=> ADP + Acetyl phosphate (R00315, EC 2.7.2.1). Catalysed by acetate kinase: AOB99_10835.

## Reaction sequence 6
Step 1: Phosphoenolpyruvate + CO2 <=> Oxaloacetate. Orthophosphate + Oxaloacetate <=> H2O + Phosphoenolpyruvate + CO2 (R00345, EC 4.1.1.31). Catalysed by phosphoenolpyruvate carboxylase: AOB99_00480.
Step 2: Oxaloacetate <=> (S)-Malate. (S)-Malate + NAD+ <=> Oxaloacetate + NADH + H+ (R00342, EC 1.1.1.37). Catalysed by malate dehydrogenase: AOB99_01435.

## Reaction sequence 7 (genes listed for only part of it)
Step 1: CO2 + D-Ribulose 1,5-bisphosphate <=> 3-Phospho-D-glycerate. Reaction R00024.
Step 2: 3-Phospho-D-glycerate <=> 3-Phospho-D-glyceroyl phosphate. ATP + 3-Phospho-D-glycerate <=> ADP + 3-Phospho-D-glyceroyl phosphate (R01512, EC 2.7.2.3). Catalysed by phosphoglycerate kinase: AOB99_03975.
Step 3: 3-Phospho-D-glyceroyl phosphate <=> D-Glyceraldehyde 3-phosphate. D-Glyceraldehyde 3-phosphate + Orthophosphate + NAD+ <=> 3-Phospho-D-glyceroyl phosphate + NADH + H+ (R01061, EC 1.2.1.12). Catalysed by glyceraldehyde 3-phosphate dehydrogenase (phosphorylating): AOB99_09445.
Step 4: D-Glyceraldehyde 3-phosphate <=> Glycerone phosphate (R01015, EC 5.3.1.1). Catalysed by triosephosphate isomerase (TIM): AOB99_00375.
Step 5: D-Glyceraldehyde 3-phosphate + Glycerone phosphate <=> D-Fructose 1,6-bisphosphate. D-Fructose 1,6-bisphosphate <=> Glycerone phosphate + D-Glyceraldehyde 3-phosphate (R01068, EC 4.1.2.13). Catalysed by fructose-bisphosphate aldolase, class II: AOB99_03980; fructose-bisphosphate aldolase, class I: AOB99_09915.
Step 6: D-Fructose 1,6-bisphosphate <=> D-Fructose 6-phosphate. D-Fructose 1,6-bisphosphate + H2O <=> D-Fructose 6-phosphate + Orthophosphate (R00762, EC 3.1.3.11). Catalysed by fructose-1,6-bisphosphatase II: AOB99_09570.
Step 7: D-Fructose 6-phosphate + D-Glyceraldehyde 3-phosphate <=> D-Erythrose 4-phosphate + D-Xylulose 5-phosphate. Reaction R01067 (AOB99_03965), as in step 8 of reaction sequence 1.
Step 8: D-Erythrose 4-phosphate + Glycerone phosphate <=> Sedoheptulose 1,7-bisphosphate. Sedoheptulose 1,7-bisphosphate <=> Glycerone phosphate + D-Erythrose 4-phosphate (R01829, EC 4.1.2.13). Catalysed by fructose-bisphosphate aldolase, class II: AOB99_03980; fructose-bisphosphate aldolase, class I: AOB99_09915.
Step 9: From the product of step 7: D-Erythrose 4-phosphate + D-Fructose 6-phosphate <=> Sedoheptulose 7-phosphate + D-Glyceraldehyde 3-phosphate. Reaction R08575 (AOB99_02895), as in step 7 of reaction sequence 1.
Step 10: From the product of step 8: Sedoheptulose 1,7-bisphosphate <=> Sedoheptulose 7-phosphate. Reaction R01845.
Step 11: Sedoheptulose 7-phosphate + D-Glyceraldehyde 3-phosphate <=> D-Ribose 5-phosphate + D-Xylulose 5-phosphate. Reaction R01641 (AOB99_03965), as in step 6 of reaction sequence 1.
Step 12: D-Ribose 5-phosphate <=> D-Ribulose 5-phosphate. Reaction R01056 (AOB99_11990, AOB99_14280), as in step 5 of reaction sequence 1.
Step 13: From the product of step 11: D-Xylulose 5-phosphate <=> D-Ribulose 5-phosphate. Reaction R01529 (AOB99_16625), as in step 4 of reaction sequence 1.
Step 14: D-Ribulose 5-phosphate <=> D-Ribulose 1,5-bisphosphate. ATP + D-Ribulose 5-phosphate <=> ADP + D-Ribulose 1,5-bisphosphate (R01523, EC 2.7.1.19). Catalysed by phosphoribulokinase: AOB99_15330.

## Reaction sequence 8 (genes listed for only part of it)
Step 1: Acetyl-CoA <=> Pyruvate. Reaction R01196 or R10866.
Step 2: Pyruvate <=> Phosphoenolpyruvate. ATP + Pyruvate + H2O <=> AMP + Phosphoenolpyruvate + Orthophosphate (R00199, EC 2.7.9.2). Catalysed by pyruvate, water dikinase: AOB99_09040.
Step 3: Phosphoenolpyruvate <=> Oxaloacetate. Reaction R00345 (AOB99_00480), as in step 1 of reaction sequence 6.
Step 4: Oxaloacetate <=> (S)-Malate. Reaction R00342 (AOB99_01435), as in step 2 of reaction sequence 6.
Step 5: (S)-Malate <=> Fumarate. (S)-Malate <=> Fumarate + H2O (R01082, EC 4.2.1.2). Catalysed by fumarate hydratase, class II: fumC (AOB99_08445).
Step 6: Fumarate <=> Succinate. Quinone + Succinate <=> Hydroquinone + Fumarate (R02164, EC 1.3.5.1). Catalysed by succinate dehydrogenase flavoprotein subunit: sdhA (AOB99_05210); succinate dehydrogenase iron-sulfur subunit: sdhB (AOB99_05215); succinate dehydrogenase membrane anchor subunit: sdhD (AOB99_05205); succinate dehydrogenase flavoprotein subunit: AOB99_02190; succinate dehydrogenase iron-sulfur subunit: AOB99_02185; succinate dehydrogenase subunit C: AOB99_02180; succinate dehydrogenase subunit D: AOB99_02175.
Step 7: Succinate <=> Succinyl-CoA. ATP + Succinate + CoA <=> ADP + Orthophosphate + Succinyl-CoA (R00405, EC 6.2.1.5). Catalysed by succinyl-CoA synthetase alpha subunit: AOB99_05235; succinyl-CoA synthetase beta subunit: sucC (AOB99_05230).
Step 8: Succinyl-CoA <=> 2-Oxoglutarate. Reaction R01197.
Step 9: 2-Oxoglutarate <=> Isocitrate. Isocitrate + NADP+ <=> 2-Oxoglutarate + CO2 + NADPH + H+ (R00267, EC 1.1.1.42). Catalysed by isocitrate dehydrogenase: AOB99_06890.
Step 10: Isocitrate <=> cis-Aconitate. Isocitrate <=> cis-Aconitate + H2O (R01900, EC 4.2.1.3). Catalysed by aconitate hydratase: AOB99_08560; aconitate hydratase 2 / 2-methylisocitrate dehydratase: AOB99_12030.
Step 11: cis-Aconitate <=> Citrate. Citrate <=> cis-Aconitate + H2O (R01325, EC 4.2.1.3). Catalysed by aconitate hydratase: AOB99_08560; aconitate hydratase 2 / 2-methylisocitrate dehydratase: AOB99_12030.
Step 12: Citrate <=> (3S)-Citryl-CoA. Reaction R01322.
Step 13: (3S)-Citryl-CoA <=> Oxaloacetate + Acetyl-CoA. Reaction R00354.

## Reaction sequence 9 (genes listed for only part of it)
Step 1: Oxaloacetate + Propanoyl-CoA <=> 2-Methylcitrate. Reaction R00931.
Step 2: 2-Methylcitrate <=> 2-Methyl-trans-aconitate. Reaction R11263.
Step 3: 2-Methyl-trans-aconitate <=> (Z)-But-2-ene-1,2,3-tricarboxylate. Reaction R11264.
Step 4: (Z)-But-2-ene-1,2,3-tricarboxylate <=> (2S,3R)-3-Hydroxybutane-1,2,3-tricarboxylate. (2S,3R)-3-Hydroxybutane-1,2,3-tricarboxylate <=> (Z)-But-2-ene-1,2,3-tricarboxylate + H2O (R04425, EC 4.2.1.99). Catalysed by aconitate hydratase 2 / 2-methylisocitrate dehydratase: AOB99_12030.
Step 5: (2S,3R)-3-Hydroxybutane-1,2,3-tricarboxylate <=> Succinate. (2S,3R)-3-Hydroxybutane-1,2,3-tricarboxylate <=> Pyruvate + Succinate (R00409, EC 4.1.3.30). Catalysed by isocitrate/methylisocitrate lyase: AOB99_15050.
Step 6: Succinate <=> Fumarate. Reaction R02164 (sdhA, sdhB, sdhD, AOB99_02190, AOB99_02185, AOB99_02180, AOB99_02175), as in step 6 of reaction sequence 8.
Step 7: Fumarate <=> (S)-Malate. Reaction R01082 (fumC), as in step 5 of reaction sequence 8.
Step 8: (S)-Malate <=> Oxaloacetate. Reaction R00342 (AOB99_01435), as in step 2 of reaction sequence 6. Alternatively: (S)-Malate + Quinone <=> Oxaloacetate + Hydroquinone (R00361, EC 1.1.5.4). Catalysed by malate dehydrogenase (quinone): AOB99_11675.

## Further reactions
* Acetyl-CoA <=> Malonyl-CoA. ATP + Acetyl-CoA + HCO3- <=> ADP + Orthophosphate + Malonyl-CoA (R00742, EC 6.4.1.2). Catalysed by acetyl-CoA carboxylase, biotin carboxylase subunit: AOB99_02400; acetyl-CoA carboxylase carboxyl transferase subunit alpha: AOB99_08230, AOB99_13285; acetyl-CoA carboxylase carboxyl transferase subunit beta: AOB99_10955; acetyl-CoA/propionyl-CoA/long-chain acyl-CoA carboxylase, biotin carboxylase, biotin carboxyl carrier protein: AOB99_02065.
* 3-Hydroxypropionyl-CoA <=> Propenoyl-CoA. 3-Hydroxypropionyl-CoA <=> Propenoyl-CoA + H2O (R03045, EC 4.2.1.17). Catalysed by 3-hydroxyacyl-CoA dehydrogenase / enoyl-CoA hydratase / 3-hydroxybutyryl-CoA epimerase: fadJ (AOB99_11050); 3-hydroxyacyl-CoA dehydrogenase / enoyl-CoA hydratase / 3-hydroxybutyryl-CoA epimerase / enoyl-CoA isomerase: fadB (AOB99_02000).
* Propanoyl-CoA <=> (S)-Methylmalonyl-CoA. ATP + Propanoyl-CoA + HCO3- <=> ADP + Orthophosphate + (S)-Methylmalonyl-CoA (R01859, EC 6.4.1.3). Catalysed by acetyl-CoA/propionyl-CoA/long-chain acyl-CoA carboxylase, biotin carboxylase, biotin carboxyl carrier protein: AOB99_02065.
* Crotonoyl-CoA <=> (S)-3-Hydroxybutanoyl-CoA. (S)-3-Hydroxybutanoyl-CoA <=> Crotonoyl-CoA + H2O (R03026, EC 4.2.1.17). Catalysed by 3-hydroxyacyl-CoA dehydrogenase / enoyl-CoA hydratase / 3-hydroxybutyryl-CoA epimerase: fadJ; 3-hydroxyacyl-CoA dehydrogenase / enoyl-CoA hydratase / 3-hydroxybutyryl-CoA epimerase / enoyl-CoA isomerase: fadB.
* (S)-3-Hydroxybutanoyl-CoA <=> Acetoacetyl-CoA. (S)-3-Hydroxybutanoyl-CoA + NAD+ <=> Acetoacetyl-CoA + NADH + H+ (R01975, EC 1.1.1.35). Catalysed by 3-hydroxyacyl-CoA dehydrogenase / enoyl-CoA hydratase / 3-hydroxybutyryl-CoA epimerase: fadJ; 3-hydroxyacyl-CoA dehydrogenase / enoyl-CoA hydratase / 3-hydroxybutyryl-CoA epimerase / enoyl-CoA isomerase: fadB.
* Acetoacetyl-CoA <=> Acetyl-CoA. 2 Acetyl-CoA <=> CoA + Acetoacetyl-CoA (R00238, EC 2.3.1.16). Catalysed by acetyl-CoA acyltransferase: fadA (AOB99_01995), AOB99_11055.
* 2-Hydroxymuconate <=> gamma-Oxalocrotonate (R03966, EC 5.3.2.6). Catalysed by 4-oxalocrotonate tautomerase: AOB99_15435.
* Acetaldehyde <=> Acetyl-CoA. Acetaldehyde + CoA + NAD+ <=> Acetyl-CoA + NADH + H+ (R00228, EC 1.2.1.10). Catalysed by acetaldehyde dehydrogenase / alcohol dehydrogenase: AOB99_09350.
* 2-Hydroxy-5-methyl-cis,cis-muconate <=> 2-Oxo-5-methyl-cis-muconate (R05389, EC 5.3.2.6). Catalysed by 4-oxalocrotonate tautomerase: AOB99_15435.
* Oxaloacetate + Acetyl-CoA <=> Citrate. Citrate + CoA <=> Acetyl-CoA + H2O + Oxaloacetate (R00351, EC 2.3.3.1). Catalysed by citrate synthase: gltA (AOB99_05195).
* Isocitrate <=> Oxalosuccinate. Isocitrate + NADP+ <=> Oxalosuccinate + NADPH + H+ (R01899, EC 1.1.1.42). Catalysed by isocitrate dehydrogenase: AOB99_06890.
* Oxalosuccinate <=> 2-Oxoglutarate. Oxalosuccinate <=> 2-Oxoglutarate + CO2 (R00268, EC 1.1.1.42). Catalysed by isocitrate dehydrogenase: AOB99_06890.
* 2-Oxoglutarate <=> L-Glutamate. L-Glutamate + NADP+ + H2O <=> 2-Oxoglutarate + Ammonia + NADPH + H+ (R00248, EC 1.4.1.13, 1.4.1.4). Catalysed by glutamate dehydrogenase (NADP+): AOB99_16515; glutamate synthase (NADPH) large chain: gltB (AOB99_02650); glutamate synthase (NADPH) small chain: AOB99_02645.
* 5-Oxopentanoate <=> Glutarate. 5-Oxopentanoate + NAD+ + H2O <=> Glutarate + NADH + H+ (R02401, EC 1.2.1.20). Catalysed by succinate-semialdehyde dehydrogenase / glutarate-semialdehyde dehydrogenase: gabD (AOB99_01350).
* (S)-2-Hydroxyglutarate <=> 2-Oxoglutarate. (S)-2-Hydroxyglutarate + Quinone <=> 2-Oxoglutarate + Hydroquinone (R12217, EC 1.1.5.13). Catalysed by (S)-2-hydroxyglutarate dehydrogenase: AOB99_07315.
* L-Lysine <=> D-Lysine (R00460, EC 5.1.1.10). Catalysed by amino-acid racemase: AOB99_10850.
* Glycine <=> L-Serine. 5,10-Methylenetetrahydrofolate + Glycine + H2O <=> Tetrahydrofolate + L-Serine (R00945, EC 2.1.2.1). Catalysed by glycine hydroxymethyltransferase: AOB99_11400.
* Hydroxypyruvate <=> D-Glycerate. D-Glycerate + NAD+ <=> Hydroxypyruvate + NADH + H+ (R01388, EC 1.1.1.81). Catalysed by glyoxylate/hydroxypyruvate/2-ketogluconate reductase: AOB99_11780; glyoxylate/hydroxypyruvate reductase: ghrA (AOB99_07490).
* D-Glycerate <=> 2-Phospho-D-glycerate. D-Glycerate + ATP <=> 2-Phospho-D-glycerate + ADP (R08572, EC 2.7.1.165). Catalysed by glycerate 2-kinase: AOB99_02300.
* 2-Phospho-D-glycerate <=> Phosphoenolpyruvate. 2-Phospho-D-glycerate <=> Phosphoenolpyruvate + H2O (R00658, EC 4.2.1.11). Catalysed by enolase 1/2/3: eno (AOB99_03865).
* 5-Carboxy-2-pentenoyl-CoA <=> (3S)-3-Hydroxyadipyl-CoA. 5-Carboxy-2-pentenoyl-CoA + H2O <=> (3S)-3-Hydroxyadipyl-CoA (R06942, EC 4.2.1.17). Catalysed by 3-hydroxyacyl-CoA dehydrogenase / enoyl-CoA hydratase / 3-hydroxybutyryl-CoA epimerase: fadJ; 3-hydroxyacyl-CoA dehydrogenase / enoyl-CoA hydratase / 3-hydroxybutyryl-CoA epimerase / enoyl-CoA isomerase: fadB.
* (3S)-3-Hydroxyadipyl-CoA <=> 3-Oxoadipyl-CoA. (3S)-3-Hydroxyadipyl-CoA + NAD+ <=> 3-Oxoadipyl-CoA + NADH + H+ (R06941, EC 1.1.1.35). Catalysed by 3-hydroxyacyl-CoA dehydrogenase / enoyl-CoA hydratase / 3-hydroxybutyryl-CoA epimerase: fadJ; 3-hydroxyacyl-CoA dehydrogenase / enoyl-CoA hydratase / 3-hydroxybutyryl-CoA epimerase / enoyl-CoA isomerase: fadB.
* 3-Oxoadipyl-CoA <=> Succinyl-CoA. Succinyl-CoA + Acetyl-CoA <=> CoA + 3-Oxoadipyl-CoA (R00829, EC 2.3.1.16). Catalysed by acetyl-CoA acyltransferase: fadA, AOB99_11055.
* Acetate <=> Acetyl-CoA. ATP + Acetate + CoA <=> AMP + Diphosphate + Acetyl-CoA (R00235, EC 6.2.1.1). Catalysed by acetyl-CoA synthetase: AOB99_16665.
* CO2 <=> Formate. CO2 + Hydrogen <=> Formate (R12754, EC 1.17.98.5). Catalysed by formate dehydrogenase (hydrogenase) / hydrogen-dependent carbon dioxide reductase: AOB99_02135, AOB99_02140, AOB99_16130.
* Formate + Tetrahydrofolate <=> 10-Formyltetrahydrofolate. Tetrahydrofolate + Formate + ATP <=> ADP + Orthophosphate + 10-Formyltetrahydrofolate (R00943, EC 6.3.4.3). Catalysed by formate--tetrahydrofolate ligase: AOB99_05745.
* 10-Formyltetrahydrofolate <=> 5,10-Methenyltetrahydrofolate. 5,10-Methenyltetrahydrofolate + H2O <=> 10-Formyltetrahydrofolate + H+ (R01655, EC 3.5.4.9). Catalysed by methylenetetrahydrofolate dehydrogenase (NADP+) / methenyltetrahydrofolate cyclohydrolase: AOB99_12710.
* 5,10-Methenyltetrahydrofolate <=> 5,10-Methylenetetrahydrofolate. 5,10-Methylenetetrahydrofolate + NADP+ <=> 5,10-Methenyltetrahydrofolate + NADPH (R01220, EC 1.5.1.5). Catalysed by methylenetetrahydrofolate dehydrogenase (NADP+) / methenyltetrahydrofolate cyclohydrolase: AOB99_12710.
* 5,10-Methylenetetrahydrofolate <=> 5-Methyltetrahydrofolate. 5-Methyltetrahydrofolate + NAD+ <=> 5,10-Methylenetetrahydrofolate + NADH + H+ (R07168, EC 1.5.1.54). Catalysed by methylenetetrahydrofolate reductase (NADH): metF (AOB99_15895).
* (2R)-3-Sulfolactate <=> 3-Sulfopyruvate. (2R)-3-Sulfolactate + NAD+ <=> 3-Sulfopyruvate + NADH + H+ (R07136, EC 1.1.1.37). Catalysed by malate dehydrogenase: AOB99_01435.
* L-Aspartate <=> 4-Phospho-L-aspartate. ATP + L-Aspartate <=> ADP + 4-Phospho-L-aspartate (R00480, EC 2.7.2.4). Catalysed by aspartate kinase: AOB99_15010; bifunctional aspartokinase / homoserine dehydrogenase 1: thrA (AOB99_02870); bifunctional aspartokinase / homoserine dehydrogenase 2: metL (AOB99_00470).
* 4-Phospho-L-aspartate <=> L-Aspartate 4-semialdehyde. L-Aspartate 4-semialdehyde + Orthophosphate + NADP+ <=> 4-Phospho-L-aspartate + NADPH + H+ (R02291, EC 1.2.1.11). Catalysed by aspartate-semialdehyde dehydrogenase: AOB99_00050.
* Ascorbate <=> L-Ascorbate 6-phosphate. Protein N(pi)-phospho-L-histidine + Ascorbate <=> Protein histidine + L-Ascorbate 6-phosphate (R07671, EC 2.7.1.194). Catalysed by ascorbate PTS system EIIA or EIIAB component: cmtB (AOB99_10905); ascorbate PTS system EIIB component: AOB99_10900; ascorbate PTS system EIIC component: AOB99_10895.
* 2-Dehydro-3-deoxy-D-gluconate <=> 2-Dehydro-3-deoxy-6-phospho-D-gluconate. ATP + 2-Dehydro-3-deoxy-D-gluconate <=> ADP + 2-Dehydro-3-deoxy-6-phospho-D-gluconate (R01541, EC 2.7.1.45). Catalysed by 2-dehydro-3-deoxygluconokinase: AOB99_12540.
* D-Fructose 6-phosphate <=> D-Fructose 1,6-bisphosphate. ATP + D-Fructose 6-phosphate <=> ADP + D-Fructose 1,6-bisphosphate (R00756, EC 2.7.1.11). Catalysed by 6-phosphofructokinase 1: AOB99_00365.
* Oxaloacetate <=> Phosphoenolpyruvate. ATP + Oxaloacetate <=> ADP + Phosphoenolpyruvate + CO2 (R00341, EC 4.1.1.49). Catalysed by phosphoenolpyruvate carboxykinase (ATP): AOB99_16550.
* (S)-Malate <=> Pyruvate + CO2. (S)-Malate + NADP+ <=> Pyruvate + CO2 + NADPH + H+ (R00216, EC 1.1.1.40). Catalysed by malate dehydrogenase (oxaloacetate-decarboxylating)(NADP+): AOB99_09710.
* Acetaldehyde <=> Acetate. Acetaldehyde + NAD+ + H2O <=> Acetate + NADH + H+ (R00710, EC 1.2.1.3). Catalysed by aldehyde dehydrogenase (NAD+): AOB99_12375.
* Glycolate <=> Glyoxylate. Glycolate + NADP+ <=> Glyoxylate + NADPH + H+ (R00465, EC 1.1.1.79). Catalysed by glyoxylate/hydroxypyruvate/2-ketogluconate reductase: AOB99_11780; glyoxylate/hydroxypyruvate reductase: ghrA.
* (S)-Malate <=> Glyoxylate. (S)-Malate + CoA <=> Acetyl-CoA + H2O + Glyoxylate (R00472, EC 2.3.3.9). Catalysed by malate synthase: AOB99_15055.
* Pyruvate <=> Phosphoenolpyruvate. ATP + Pyruvate <=> ADP + Phosphoenolpyruvate (R00200, EC 2.7.1.40). Catalysed by pyruvate kinase: AOB99_07695, AOB99_08960, AOB99_14030.
* Phosphonoacetaldehyde <=> Acetaldehyde. Phosphonoacetaldehyde + H2O <=> Acetaldehyde + Orthophosphate (R00747, EC 3.11.1.1). Catalysed by phosphonoacetaldehyde hydrolase: AOB99_16870.

This pathway is Microbial metabolism in diverse environments - Proteus mirabilis CYPV1.
KEGG pathway pvl01120
Class: Pathway map
